One subsystem of Reduced_model_CF_ZeLa_P4_Bio145 (LewisLabUCSD/iCHO3K), a genome-scale metabolic model of an organism or community that the file does not name: 59 reactions and 23 genes.

1. beta-N-acetylglucosaminylglycopeptide beta-1,4-galactosyltransferase, Golgi
   2 udpgalactose + core4 g → 2 H+ + 2 udp c9h11n2o12p2 + keratan sulfate ii biosynthesis, precursor 1  (Golgi apparatus)
   Genes: B4galt5 or B4galt1 or B4galt3 or B4galt2 or B4galt4

2. beta-galactoside alpha-2,3-sialyltransferase
   cmp-n-acetylneuraminate + keratan sulfate ii biosynthesis, precursor 1 → H+ + cmp c9h12n3o8p + keratan sulfate ii boisynthesis, precursor 2  (Golgi apparatus)
   Genes: St3gal4 or LOC100754088 or St3gal2 or LOC113830741

3. N-acetyllactosaminide beta-1,3-N-acetylglucosaminyltransferase, Golgi apparatus
   udp-n-acetyl-d-glucosamine + keratan sulfate ii boisynthesis, precursor 2 → H+ + udp c9h11n2o12p2 + keratan sulfate ii biosynthesis, precursor 3  (Golgi apparatus)
   Genes: B3gnt2 or B3gnt4 or B4gat1 or B3gnt7 or B3gntl1 or B3gnt3 or B3gnt8 or B3gnt9

4. beta-N-acetylglucosaminylglycopeptide beta-1,4-galactosyltransferase, Golgi
   udpgalactose + keratan sulfate ii biosynthesis, precursor 3 → H+ + udp c9h11n2o12p2 + keratan sulfate ii biosynthesis, precursor 4  (Golgi apparatus)
   Genes: B4galt5 or B4galt1 or B4galt3 or B4galt2 or B4galt4

5. N-acetyllactosaminide beta-1,3-N-acetylglucosaminyltransferase, Golgi apparatus
   udp-n-acetyl-d-glucosamine + keratan sulfate ii biosynthesis, precursor 4 → H+ + udp c9h11n2o12p2 + keratan sulfate ii biosynthesis, precursor 5  (Golgi apparatus)
   Genes: B3gnt2 or B3gnt4 or B4gat1 or B3gnt7 or B3gntl1 or B3gnt3 or B3gnt8 or B3gnt9

6. galactose/N-acetylglucosamine 6-O-sulfotransferase, Golgi apparatus
   keratan sulfate ii biosynthesis, precursor 5 + 3'-phosphoadenosine 5'-phosphosulfate; (2r,3s,4r,5r)-5-(6-amino-9h-purin-9-yl)-4-hydroxy-2-({[(sulfonatooxy)phosphinato]oxy}methyl)oxolan-3-yl phosphate → H+ + keratan sulfate ii biosynthesis, precursor 6 + adenosine 3',5'-bismonophosphate  (Golgi apparatus)
   Genes: Chst2 or Chst4 or Chst6

7. beta-N-acetylglucosaminylglycopeptide beta-1,4-galactosyltransferase, Golgi
   udpgalactose + keratan sulfate ii biosynthesis, precursor 6 → H+ + udp c9h11n2o12p2 + keratan sulfate ii biosynthesis, precursor 7  (Golgi apparatus)
   Genes: B4galt5 or B4galt1 or B4galt3 or B4galt2 or B4galt4

8. N-acetyllactosaminide beta-1,3-N-acetylglucosaminyltransferase, Golgi apparatus
   udp-n-acetyl-d-glucosamine + keratan sulfate ii biosynthesis, precursor 7 → H+ + udp c9h11n2o12p2 + keratan sulfate ii biosynthesis, precursor 8  (Golgi apparatus)
   Genes: B3gnt2 or B3gnt4 or B4gat1 or B3gnt7 or B3gntl1 or B3gnt3 or B3gnt8 or B3gnt9

9. galactose/N-acetylglucosamine 6-O-sulfotransferase, Golgi apparatus
   keratan sulfate ii biosynthesis, precursor 8 + 3'-phosphoadenosine 5'-phosphosulfate; (2r,3s,4r,5r)-5-(6-amino-9h-purin-9-yl)-4-hydroxy-2-({[(sulfonatooxy)phosphinato]oxy}methyl)oxolan-3-yl phosphate → H+ + keratan sulfate ii biosynthesis, precursor 9 + adenosine 3',5'-bismonophosphate  (Golgi apparatus)
   Genes: Chst2 or Chst4 or Chst6

10. beta-N-acetylglucosaminylglycopeptide beta-1,4-galactosyltransferase, Golgi
   udpgalactose + keratan sulfate ii biosynthesis, precursor 9 → H+ + udp c9h11n2o12p2 + keratan sulfate ii biosynthesis, precursor 10  (Golgi apparatus)
   Genes: B4galt5 or B4galt1 or B4galt3 or B4galt2 or B4galt4

11. galactose/N-acetylglucosamine 6-O-sulfotransferase, Golgi apparatus
   keratan sulfate ii biosynthesis, precursor 10 + 3'-phosphoadenosine 5'-phosphosulfate; (2r,3s,4r,5r)-5-(6-amino-9h-purin-9-yl)-4-hydroxy-2-({[(sulfonatooxy)phosphinato]oxy}methyl)oxolan-3-yl phosphate → H+ + adenosine 3',5'-bismonophosphate + keratan sulfate ii (core 4-linked)  (Golgi apparatus)
   Genes: Chst1 or Chst3

12. beta-galactoside alpha-2,3-sialyltransferase (core 2)
   cmp-n-acetylneuraminate + core2 g → H+ + cmp c9h12n3o8p + keratan sulfate ii biosynthesis, precursor 1  (Golgi apparatus)
   Genes: St3gal4 or LOC100754088 or St3gal2 or LOC113830741

13. beta-N-acetylglucosaminylglycopeptide beta-1,4-galactosyltransferase, Golgi
   udpgalactose + keratan sulfate ii biosynthesis, precursor 1 → H+ + udp c9h11n2o12p2 + keratan sulfate ii biosynthesis, precursor 2  (Golgi apparatus)
   Genes: B4galt5 or B4galt1 or B4galt3 or B4galt2 or B4galt4

14. N-acetyllactosaminide beta-1,3-N-acetylglucosaminyltransferase, Golgi apparatus
   udp-n-acetyl-d-glucosamine + keratan sulfate ii biosynthesis, precursor 2 → H+ + udp c9h11n2o12p2 + keratan sulfate ii biosynthesis, precursor 3  (Golgi apparatus)
   Genes: B3gnt2 or B3gnt4 or B4gat1 or B3gnt7 or B3gntl1 or B3gnt3 or B3gnt8 or B3gnt9

15. beta-N-acetylglucosaminylglycopeptide beta-1,4-galactosyltransferase, Golgi
   udpgalactose + keratan sulfate ii biosynthesis, precursor 3 → H+ + udp c9h11n2o12p2 + keratan sulfate ii biosynthesis, precursor 4  (Golgi apparatus)
   Genes: B4galt5 or B4galt1 or B4galt3 or B4galt2 or B4galt4

16. N-acetyllactosaminide beta-1,3-N-acetylglucosaminyltransferase, Golgi apparatus
   udp-n-acetyl-d-glucosamine + keratan sulfate ii biosynthesis, precursor 4 → H+ + udp c9h11n2o12p2 + keratan sulfate ii biosynthesis, precursor 5  (Golgi apparatus)
   Genes: B3gnt2 or B3gnt4 or B4gat1 or B3gnt7 or B3gntl1 or B3gnt3 or B3gnt8 or B3gnt9

17. galactose/N-acetylglucosamine 6-O-sulfotransferase, Golgi apparatus
   keratan sulfate ii biosynthesis, precursor 5 + 3'-phosphoadenosine 5'-phosphosulfate; (2r,3s,4r,5r)-5-(6-amino-9h-purin-9-yl)-4-hydroxy-2-({[(sulfonatooxy)phosphinato]oxy}methyl)oxolan-3-yl phosphate → H+ + keratan sulfate ii biosynthesis, precursor 6 + adenosine 3',5'-bismonophosphate  (Golgi apparatus)
   Genes: Chst2 or Chst4 or Chst6

18. beta-N-acetylglucosaminylglycopeptide beta-1,4-galactosyltransferase, Golgi
   udpgalactose + keratan sulfate ii biosynthesis, precursor 6 → H+ + udp c9h11n2o12p2 + keratan sulfate ii biosynthesis, precursor 7  (Golgi apparatus)
   Genes: B4galt5 or B4galt1 or B4galt3 or B4galt2 or B4galt4

19. N-acetyllactosaminide beta-1,3-N-acetylglucosaminyltransferase, Golgi apparatus
   udp-n-acetyl-d-glucosamine + keratan sulfate ii biosynthesis, precursor 7 → H+ + udp c9h11n2o12p2 + keratan sulfate ii biosynthesis, precursor 8  (Golgi apparatus)
   Genes: B3gnt2 or B3gnt4 or B4gat1 or B3gnt7 or B3gntl1 or B3gnt3 or B3gnt8 or B3gnt9

20. galactose/N-acetylglucosamine 6-O-sulfotransferase, Golgi apparatus
   keratan sulfate ii biosynthesis, precursor 8 + 3'-phosphoadenosine 5'-phosphosulfate; (2r,3s,4r,5r)-5-(6-amino-9h-purin-9-yl)-4-hydroxy-2-({[(sulfonatooxy)phosphinato]oxy}methyl)oxolan-3-yl phosphate → H+ + keratan sulfate ii biosynthesis, precursor 9 + adenosine 3',5'-bismonophosphate  (Golgi apparatus)
   Genes: Chst2 or Chst4 or Chst6

21. beta-N-acetylglucosaminylglycopeptide beta-1,4-galactosyltransferase, Golgi
   udpgalactose + keratan sulfate ii biosynthesis, precursor 9 → H+ + udp c9h11n2o12p2 + keratan sulfate ii biosynthesis, precursor 10  (Golgi apparatus)
   Genes: B4galt5 or B4galt1 or B4galt3 or B4galt2 or B4galt4

22. galactose/N-acetylglucosamine 6-O-sulfotransferase, Golgi apparatus
   keratan sulfate ii biosynthesis, precursor 10 + 3'-phosphoadenosine 5'-phosphosulfate; (2r,3s,4r,5r)-5-(6-amino-9h-purin-9-yl)-4-hydroxy-2-({[(sulfonatooxy)phosphinato]oxy}methyl)oxolan-3-yl phosphate → H+ + adenosine 3',5'-bismonophosphate + keratan sulfate ii (core 2-linked)  (Golgi apparatus)
   Genes: Chst1 or Chst3

23. beta-galactoside alpha-2,3-sialyltransferase (complex N-glycan)
   cmp-n-acetylneuraminate + {[galactosyl-(1,4)-n-acetyl-glucosaminyl-(1,2)-mannosyl-(1,3)-],[n-acetyl-glucosaminyl-(1,2)-mannosyl-(1,6)-]mannosyl-(1,4)-n-acetyl-glucosaminyl-(1,4)-[fucosyl-(1,6)]-n-acetyl-glucosaminyl}asparagine → H+ + cmp c9h12n3o8p + keratan sulfate i biosynthesis, precursor 1  (Golgi apparatus)
   Genes: St3gal3

24. N-acetyllactosaminide beta-1,3-N-acetylglucosaminyltransferase, Golgi apparatus
   udp-n-acetyl-d-glucosamine + keratan sulfate i biosynthesis, precursor 1 → H+ + udp c9h11n2o12p2 + keratan sulfate i biosynthesis, precursor 2  (Golgi apparatus)
   Genes: B3gnt2 or B3gnt4 or B4gat1 or B3gnt7 or B3gntl1 or B3gnt3 or B3gnt8 or B3gnt9

25. beta-N-acetylglucosaminylglycopeptide beta-1,4-galactosyltransferase, Golgi
   udpgalactose + keratan sulfate i biosynthesis, precursor 2 → H+ + udp c9h11n2o12p2 + keratan sulfate i biosynthesis, precursor 3  (Golgi apparatus)
   Genes: B4galt5 or B4galt1 or B4galt3 or B4galt2 or B4galt4

26. N-acetyllactosaminide beta-1,3-N-acetylglucosaminyltransferase, Golgi apparatus
   udp-n-acetyl-d-glucosamine + keratan sulfate i biosynthesis, precursor 3 → H+ + udp c9h11n2o12p2 + keratan sulfate i biosynthesis, precursor 4  (Golgi apparatus)
   Genes: B3gnt2 or B3gnt4 or B4gat1 or B3gnt7 or B3gntl1 or B3gnt3 or B3gnt8 or B3gnt9

27. galactose/N-acetylglucosamine 6-O-sulfotransferase, Golgi apparatus
   keratan sulfate i biosynthesis, precursor 4 + 3'-phosphoadenosine 5'-phosphosulfate; (2r,3s,4r,5r)-5-(6-amino-9h-purin-9-yl)-4-hydroxy-2-({[(sulfonatooxy)phosphinato]oxy}methyl)oxolan-3-yl phosphate → H+ + keratan sulfate i biosynthesis, precursor 5 + adenosine 3',5'-bismonophosphate  (Golgi apparatus)
   Genes: Chst2 or Chst4 or Chst6

28. beta-N-acetylglucosaminylglycopeptide beta-1,4-galactosyltransferase, Golgi
   udpgalactose + keratan sulfate i biosynthesis, precursor 5 → H+ + udp c9h11n2o12p2 + keratan sulfate i biosynthesis, precursor 6  (Golgi apparatus)
   Genes: B4galt5 or B4galt1 or B4galt3 or B4galt2 or B4galt4

29. N-acetyllactosaminide beta-1,3-N-acetylglucosaminyltransferase, Golgi apparatus
   udp-n-acetyl-d-glucosamine + keratan sulfate i biosynthesis, precursor 6 → H+ + udp c9h11n2o12p2 + keratan sulfate i biosynthesis, precursor 7  (Golgi apparatus)
   Genes: B3gnt2 or B3gnt4 or B4gat1 or B3gnt7 or B3gntl1 or B3gnt3 or B3gnt8 or B3gnt9

30. galactose/N-acetylglucosamine 6-O-sulfotransferase, Golgi apparatus
   keratan sulfate i biosynthesis, precursor 7 + 3'-phosphoadenosine 5'-phosphosulfate; (2r,3s,4r,5r)-5-(6-amino-9h-purin-9-yl)-4-hydroxy-2-({[(sulfonatooxy)phosphinato]oxy}methyl)oxolan-3-yl phosphate → H+ + keratan sulfate i biosynthesis, precursor 8 + adenosine 3',5'-bismonophosphate  (Golgi apparatus)
   Genes: Chst2 or Chst4 or Chst6

31. beta-N-acetylglucosaminylglycopeptide beta-1,4-galactosyltransferase, Golgi
   udpgalactose + keratan sulfate i biosynthesis, precursor 8 → H+ + udp c9h11n2o12p2 + keratan sulfate i biosynthesis, precursor 9  (Golgi apparatus)
   Genes: B4galt5 or B4galt1 or B4galt3 or B4galt2 or B4galt4

32. N-acetyllactosaminide beta-1,3-N-acetylglucosaminyltransferase, Golgi apparatus
   udp-n-acetyl-d-glucosamine + keratan sulfate i biosynthesis, precursor 9 → H+ + udp c9h11n2o12p2 + keratan sulfate i biosynthesis, precursor 10  (Golgi apparatus)
   Genes: B3gnt2 or B3gnt4 or B4gat1 or B3gnt7 or B3gntl1 or B3gnt3 or B3gnt8 or B3gnt9

33. galactose/N-acetylglucosamine 6-O-sulfotransferase, Golgi apparatus
   keratan sulfate i biosynthesis, precursor 10 + 3'-phosphoadenosine 5'-phosphosulfate; (2r,3s,4r,5r)-5-(6-amino-9h-purin-9-yl)-4-hydroxy-2-({[(sulfonatooxy)phosphinato]oxy}methyl)oxolan-3-yl phosphate → H+ + keratan sulfate i biosynthesis, precursor 11 + adenosine 3',5'-bismonophosphate  (Golgi apparatus)
   Genes: Chst2 or Chst4 or Chst6

34. beta-N-acetylglucosaminylglycopeptide beta-1,4-galactosyltransferase, Golgi
   udpgalactose + keratan sulfate i biosynthesis, precursor 11 → H+ + udp c9h11n2o12p2 + keratan sulfate i biosynthesis, precursor 12  (Golgi apparatus)
   Genes: B4galt5 or B4galt1 or B4galt3 or B4galt2 or B4galt4

35. N-acetyllactosaminide beta-1,3-N-acetylglucosaminyltransferase, Golgi apparatus
   udp-n-acetyl-d-glucosamine + keratan sulfate i biosynthesis, precursor 12 → H+ + udp c9h11n2o12p2 + keratan sulfate i biosynthesis, precursor 13  (Golgi apparatus)
   Genes: B3gnt2 or B3gnt4 or B4gat1 or B3gnt7 or B3gntl1 or B3gnt3 or B3gnt8 or B3gnt9

36. galactose/N-acetylglucosamine 6-O-sulfotransferase, Golgi apparatus
   keratan sulfate i biosynthesis, precursor 13 + 3'-phosphoadenosine 5'-phosphosulfate; (2r,3s,4r,5r)-5-(6-amino-9h-purin-9-yl)-4-hydroxy-2-({[(sulfonatooxy)phosphinato]oxy}methyl)oxolan-3-yl phosphate → H+ + keratan sulfate i biosynthesis, precursor 14 + adenosine 3',5'-bismonophosphate  (Golgi apparatus)
   Genes: Chst2 or Chst4 or Chst6

37. beta-N-acetylglucosaminylglycopeptide beta-1,4-galactosyltransferase, Golgi
   udpgalactose + keratan sulfate i biosynthesis, precursor 14 → H+ + udp c9h11n2o12p2 + keratan sulfate i biosynthesis, precursor 15  (Golgi apparatus)
   Genes: B4galt5 or B4galt1 or B4galt3 or B4galt2 or B4galt4

38. N-acetyllactosaminide beta-1,3-N-acetylglucosaminyltransferase, Golgi apparatus
   udp-n-acetyl-d-glucosamine + keratan sulfate i biosynthesis, precursor 15 → H+ + udp c9h11n2o12p2 + keratan sulfate i biosynthesis, precursor 16  (Golgi apparatus)
   Genes: B3gnt2 or B3gnt4 or B4gat1 or B3gnt7 or B3gntl1 or B3gnt3 or B3gnt8 or B3gnt9

39. galactose/N-acetylglucosamine 6-O-sulfotransferase, Golgi apparatus
   keratan sulfate i biosynthesis, precursor 16 + 3'-phosphoadenosine 5'-phosphosulfate; (2r,3s,4r,5r)-5-(6-amino-9h-purin-9-yl)-4-hydroxy-2-({[(sulfonatooxy)phosphinato]oxy}methyl)oxolan-3-yl phosphate → H+ + keratan sulfate i biosynthesis, precursor 17 + adenosine 3',5'-bismonophosphate  (Golgi apparatus)
   Genes: Chst2 or Chst4 or Chst6

40. beta-N-acetylglucosaminylglycopeptide beta-1,4-galactosyltransferase, Golgi
   udpgalactose + keratan sulfate i biosynthesis, precursor 17 → H+ + udp c9h11n2o12p2 + keratan sulfate i biosynthesis, precursor 18  (Golgi apparatus)
   Genes: B4galt5 or B4galt1 or B4galt3 or B4galt2 or B4galt4

41. N-acetyllactosaminide beta-1,3-N-acetylglucosaminyltransferase, Golgi apparatus
   udp-n-acetyl-d-glucosamine + keratan sulfate i biosynthesis, precursor 18 → H+ + udp c9h11n2o12p2 + keratan sulfate i biosynthesis, precursor 19  (Golgi apparatus)
   Genes: B3gnt2 or B3gnt4 or B4gat1 or B3gnt7 or B3gntl1 or B3gnt3 or B3gnt8 or B3gnt9

42. galactose/N-acetylglucosamine 6-O-sulfotransferase, Golgi apparatus
   keratan sulfate i biosynthesis, precursor 19 + 3'-phosphoadenosine 5'-phosphosulfate; (2r,3s,4r,5r)-5-(6-amino-9h-purin-9-yl)-4-hydroxy-2-({[(sulfonatooxy)phosphinato]oxy}methyl)oxolan-3-yl phosphate → H+ + keratan sulfate i biosynthesis, precursor 20 + adenosine 3',5'-bismonophosphate  (Golgi apparatus)
   Genes: Chst2 or Chst4 or Chst6

43. beta-N-acetylglucosaminylglycopeptide beta-1,4-galactosyltransferase, Golgi
   udpgalactose + keratan sulfate i biosynthesis, precursor 20 → H+ + udp c9h11n2o12p2 + keratan sulfate i biosynthesis, precursor 21  (Golgi apparatus)
   Genes: B4galt5 or B4galt1 or B4galt3 or B4galt2 or B4galt4

44. N-acetyllactosaminide beta-1,3-N-acetylglucosaminyltransferase, Golgi apparatus
   udp-n-acetyl-d-glucosamine + keratan sulfate i biosynthesis, precursor 21 → H+ + udp c9h11n2o12p2 + keratan sulfate i biosynthesis, precursor 22  (Golgi apparatus)
   Genes: B3gnt2 or B3gnt4 or B4gat1 or B3gnt7 or B3gntl1 or B3gnt3 or B3gnt8 or B3gnt9

45. galactose/N-acetylglucosamine 6-O-sulfotransferase, Golgi apparatus
   keratan sulfate i biosynthesis, precursor 22 + 3'-phosphoadenosine 5'-phosphosulfate; (2r,3s,4r,5r)-5-(6-amino-9h-purin-9-yl)-4-hydroxy-2-({[(sulfonatooxy)phosphinato]oxy}methyl)oxolan-3-yl phosphate → H+ + keratan sulfate i biosynthesis, precursor 23 + adenosine 3',5'-bismonophosphate  (Golgi apparatus)
   Genes: Chst2 or Chst4 or Chst6

46. beta-N-acetylglucosaminylglycopeptide beta-1,4-galactosyltransferase, Golgi
   udpgalactose + keratan sulfate i biosynthesis, precursor 23 → H+ + udp c9h11n2o12p2 + keratan sulfate i biosynthesis, precursor 24  (Golgi apparatus)
   Genes: B4galt5 or B4galt1 or B4galt3 or B4galt2 or B4galt4

47. N-acetyllactosaminide beta-1,3-N-acetylglucosaminyltransferase, Golgi apparatus
   udp-n-acetyl-d-glucosamine + keratan sulfate i biosynthesis, precursor 24 → H+ + udp c9h11n2o12p2 + keratan sulfate i biosynthesis, precursor 25  (Golgi apparatus)
   Genes: B3gnt2 or B3gnt4 or B4gat1 or B3gnt7 or B3gntl1 or B3gnt3 or B3gnt8 or B3gnt9

48. galactose/N-acetylglucosamine 6-O-sulfotransferase, Golgi apparatus
   keratan sulfate i biosynthesis, precursor 25 + 3'-phosphoadenosine 5'-phosphosulfate; (2r,3s,4r,5r)-5-(6-amino-9h-purin-9-yl)-4-hydroxy-2-({[(sulfonatooxy)phosphinato]oxy}methyl)oxolan-3-yl phosphate → H+ + keratan sulfate i biosynthesis, precursor 26 + adenosine 3',5'-bismonophosphate  (Golgi apparatus)
   Genes: Chst2 or Chst4 or Chst6

49. beta-N-acetylglucosaminylglycopeptide beta-1,4-galactosyltransferase, Golgi
   udpgalactose + keratan sulfate i biosynthesis, precursor 26 → H+ + udp c9h11n2o12p2 + keratan sulfate i biosynthesis, precursor 27  (Golgi apparatus)
   Genes: B4galt5 or B4galt1 or B4galt3 or B4galt2 or B4galt4

50. N-acetyllactosaminide beta-1,3-N-acetylglucosaminyltransferase, Golgi apparatus
   udp-n-acetyl-d-glucosamine + keratan sulfate i biosynthesis, precursor 27 → H+ + udp c9h11n2o12p2 + keratan sulfate i biosynthesis, precursor 28  (Golgi apparatus)
   Genes: B3gnt2 or B3gnt4 or B4gat1 or B3gnt7 or B3gntl1 or B3gnt3 or B3gnt8 or B3gnt9

51. galactose/N-acetylglucosamine 6-O-sulfotransferase, Golgi apparatus
   keratan sulfate i biosynthesis, precursor 28 + 3'-phosphoadenosine 5'-phosphosulfate; (2r,3s,4r,5r)-5-(6-amino-9h-purin-9-yl)-4-hydroxy-2-({[(sulfonatooxy)phosphinato]oxy}methyl)oxolan-3-yl phosphate → H+ + keratan sulfate i biosynthesis, precursor 29 + adenosine 3',5'-bismonophosphate  (Golgi apparatus)
   Genes: Chst2 or Chst4 or Chst6

52. beta-N-acetylglucosaminylglycopeptide beta-1,4-galactosyltransferase, Golgi
   udpgalactose + keratan sulfate i biosynthesis, precursor 29 → H+ + udp c9h11n2o12p2 + keratan sulfate i biosynthesis, precursor 30  (Golgi apparatus)
   Genes: B4galt5 or B4galt1 or B4galt3 or B4galt2 or B4galt4

53. N-acetyllactosaminide beta-1,3-N-acetylglucosaminyltransferase, Golgi apparatus
   udp-n-acetyl-d-glucosamine + keratan sulfate i biosynthesis, precursor 30 → H+ + udp c9h11n2o12p2 + keratan sulfate i biosynthesis, precursor 31  (Golgi apparatus)
   Genes: B3gnt2 or B3gnt4 or B4gat1 or B3gnt7 or B3gntl1 or B3gnt3 or B3gnt8 or B3gnt9

54. galactose/N-acetylglucosamine 6-O-sulfotransferase, Golgi apparatus
   keratan sulfate i biosynthesis, precursor 31 + 3'-phosphoadenosine 5'-phosphosulfate; (2r,3s,4r,5r)-5-(6-amino-9h-purin-9-yl)-4-hydroxy-2-({[(sulfonatooxy)phosphinato]oxy}methyl)oxolan-3-yl phosphate → H+ + keratan sulfate i biosynthesis, precursor 32 + adenosine 3',5'-bismonophosphate  (Golgi apparatus)
   Genes: Chst2 or Chst4 or Chst6

55. beta-N-acetylglucosaminylglycopeptide beta-1,4-galactosyltransferase, Golgi
   udpgalactose + keratan sulfate i biosynthesis, precursor 32 → H+ + udp c9h11n2o12p2 + keratan sulfate i biosynthesis, precursor 33  (Golgi apparatus)
   Genes: B4galt5 or B4galt1 or B4galt3 or B4galt2 or B4galt4

56. N-acetyllactosaminide beta-1,3-N-acetylglucosaminyltransferase, Golgi apparatus
   udp-n-acetyl-d-glucosamine + keratan sulfate i biosynthesis, precursor 33 → H+ + udp c9h11n2o12p2 + keratan sulfate i biosynthesis, precursor 34  (Golgi apparatus)
   Genes: B3gnt2 or B3gnt4 or B4gat1 or B3gnt7 or B3gntl1 or B3gnt3 or B3gnt8 or B3gnt9

57. galactose/N-acetylglucosamine 6-O-sulfotransferase, Golgi apparatus
   keratan sulfate i biosynthesis, precursor 34 + 3'-phosphoadenosine 5'-phosphosulfate; (2r,3s,4r,5r)-5-(6-amino-9h-purin-9-yl)-4-hydroxy-2-({[(sulfonatooxy)phosphinato]oxy}methyl)oxolan-3-yl phosphate → H+ + keratan sulfate i biosynthesis, precursor 35 + adenosine 3',5'-bismonophosphate  (Golgi apparatus)
   Genes: Chst2 or Chst4 or Chst6

58. beta-N-acetylglucosaminylglycopeptide beta-1,4-galactosyltransferase, Golgi
   udpgalactose + keratan sulfate i biosynthesis, precursor 35 → H+ + udp c9h11n2o12p2 + keratan sulfate i biosynthesis, precursor 36  (Golgi apparatus)
   Genes: B4galt5 or B4galt1 or B4galt3 or B4galt2 or B4galt4

59. galactose/N-acetylglucosamine 6-O-sulfotransferase, Golgi apparatus
   keratan sulfate i biosynthesis, precursor 36 + 3'-phosphoadenosine 5'-phosphosulfate; (2r,3s,4r,5r)-5-(6-amino-9h-purin-9-yl)-4-hydroxy-2-({[(sulfonatooxy)phosphinato]oxy}methyl)oxolan-3-yl phosphate → H+ + adenosine 3',5'-bismonophosphate + keratan sulfate i  (Golgi apparatus)
   Genes: Chst1 or Chst3

Genes: B3gnt2, B3gnt4, B4gat1, B3gnt7, B3gntl1, B3gnt3, B3gnt8, B3gnt9, B4galt5, B4galt1, B4galt3, B4galt2, B4galt4, St3gal4, LOC100754088, St3gal2, LOC113830741, St3gal3, Chst2, Chst4, Chst6, Chst1, Chst3

Subsystem: KERATAN SULFATE SYNTHESIS